A KEGG organism pathway
Organism: Leptotrichia sp. oral taxon 212 (Prokaryotes > Bacteria > Fusobacteriota > Leptotrichia)
Genes are placed on KEGG's reference pathway by orthology. The organism may not use every step.
Only part of this genome's gene assignments is listed here.

[Genes]
* mraY (AMK43_00280): phospho-N-acetylmuramoyl-pentapeptide-transferase [K01000; EC 2.7.8.13]
* AMK43_07920: alanine racemase [K01775; EC 5.1.1.1]

Name of this pathway: Vancomycin resistance - Leptotrichia sp. oral taxon 212
KEGG pathway leo01502
Class: Human Diseases > Drug resistance: antimicrobial
